A KEGG organism pathway
Organism: Planococcus sp. MB-3u-03 (Prokaryotes > Bacteria > Bacilli > Planococcus)
Derived from the reference map by orthology, which does not show that the pathway is active here.

Reaction sequence 1
Step 1: Tetrahydrofolate <=> 5,10-Methylenetetrahydrofolate. 5,10-Methylenetetrahydrofolate + Glycine + H2O <=> Tetrahydrofolate + L-Serine (R00945, EC 2.1.2.1). Catalysed by glycine hydroxymethyltransferase: CW734_14280.
Step 2: 5,10-Methylenetetrahydrofolate <=> 5,10-Methenyltetrahydrofolate. 5,10-Methylenetetrahydrofolate + NADP+ <=> 5,10-Methenyltetrahydrofolate + NADPH (R01220, EC 1.5.1.5). Catalysed by methylenetetrahydrofolate dehydrogenase (NADP+) / methenyltetrahydrofolate cyclohydrolase: CW734_09225.
Step 3: 5,10-Methenyltetrahydrofolate <=> 10-Formyltetrahydrofolate. 5,10-Methenyltetrahydrofolate + H2O <=> 10-Formyltetrahydrofolate + H+ (R01655, EC 3.5.4.9). Catalysed by methylenetetrahydrofolate dehydrogenase (NADP+) / methenyltetrahydrofolate cyclohydrolase: CW734_09225.
Step 4: 10-Formyltetrahydrofolate <=> Tetrahydrofolate. Tetrahydrofolate + Formate + ATP <=> ADP + Orthophosphate + 10-Formyltetrahydrofolate (R00943, EC 6.3.4.3). Catalysed by formate--tetrahydrofolate ligase: CW734_02690.

Further reactions
- L-Cystathionine => L-Cysteine. L-Cystathionine + H2O <=> L-Cysteine + Ammonia + 2-Oxobutanoate (R01001, EC 4.4.1.1). Catalysed by cystathionine gamma-lyase / homocysteine desulfhydrase: CW734_14630.
- L-Methionine => S-Adenosyl-L-methionine. Orthophosphate + Diphosphate + S-Adenosyl-L-methionine <=> ATP + L-Methionine + H2O (R00177, EC 2.5.1.6). Catalysed by S-adenosylmethionine synthetase: CW734_07625.
- 5-Methyltetrahydrofolate <=> Tetrahydrofolate. 5-Methyltetrahydrofolate + L-Homocysteine <=> Tetrahydrofolate + L-Methionine (R00946, EC 2.1.1.13). Catalysed by methionine synthase / methylenetetrahydrofolate reductase (NADH): CW734_04120.
- 5,10-Methylenetetrahydrofolate => 5-Methyltetrahydrofolate. 5-Methyltetrahydrofolate + NAD+ <=> 5,10-Methylenetetrahydrofolate + NADH + H+ (R07168, EC 1.5.1.54). Catalysed by methionine synthase / methylenetetrahydrofolate reductase (NADH): CW734_04120.
- Folinic acid => 5,10-Methenyltetrahydrofolate. ATP + Folinic acid + H+ <=> ADP + Orthophosphate + 5,10-Methenyltetrahydrofolate (R02301, EC 6.3.3.2). Catalysed by 5-formyltetrahydrofolate cyclo-ligase: CW734_09095.
- 5,10-Methenyltetrahydrofolate => Tetrahydrofolate. 5'-Phosphoribosylglycinamide + 5,10-Methenyltetrahydrofolate + H2O <=> 5'-Phosphoribosyl-N-formylglycinamide + Tetrahydrofolate (R04326, EC 2.1.2.2). Catalysed by phosphoribosylglycinamide formyltransferase 1: CW734_06045.
- 10-Formyltetrahydrofolate <=> Tetrahydrofolate. 10-Formyltetrahydrofolate + 5'-Phosphoribosylglycinamide <=> Tetrahydrofolate + 5'-Phosphoribosyl-N-formylglycinamide (R04325, EC 2.1.2.2). Catalysed by phosphoribosylglycinamide formyltransferase 1: CW734_06045.
- 10-Formyltetrahydrofolate <=> Tetrahydrofolate. 10-Formyltetrahydrofolate + 1-(5'-Phosphoribosyl)-5-amino-4-imidazolecarboxamide <=> Tetrahydrofolate + 1-(5'-Phosphoribosyl)-5-formamido-4-imidazolecarboxamide (R04560, EC 2.1.2.3). Catalysed by phosphoribosylaminoimidazolecarboxamide formyltransferase / IMP cyclohydrolase: purH (CW734_06050).
- L-Homocysteine => L-Methionine. S-Methyl-L-methionine + L-Homocysteine <=> 2 L-Methionine (R11063, EC 2.1.1.10). Catalysed by homocysteine S-methyltransferase: CW734_17775.

Other genes on the map
- gcvH (CW734_07150): glycine cleavage system protein H [K02437]
- CW734_09175: glycine dehydrogenase (aminomethyl-transferring) [K00283; EC 1.4.4.2]
- lpdA (CW734_09300): dihydrolipoyl dehydrogenase [K00382; EC 1.8.1.4]
- lpdA (CW734_11885): dihydrolipoyl dehydrogenase [K00382; EC 1.8.1.4]

Compounds on the reference map, across all species
ATP; S-Adenosyl-L-methionine; S-Adenosyl-L-homocysteine; Glycine; L-Serine; L-Methionine; L-Cysteine; Tetrahydrofolate; Choline; 5,10-Methylenetetrahydrofolate; L-Homocysteine; Adenosine; Sarcosine; 10-Formyltetrahydrofolate; dTMP; dUMP; Dihydrofolate; 5-Methyltetrahydrofolate; 5,10-Methenyltetrahydrofolate; Folate; Betaine aldehyde; 5-Formiminotetrahydrofolate; Betaine; N,N-Dimethylglycine; L-Cystathionine; Folinic acid

This pathway is One carbon pool by folate - Planococcus sp. MB-3u-03.
KEGG pathway plx00670
Class: Metabolism > Metabolism of cofactors and vitamins

Modules complete in this genome
- C1-unit interconversion, prokaryotes (M00140)

Related pathways
- Glycine, serine and threonine metabolism; Cysteine and methionine metabolism; Folate biosynthesis
